Fatty acid activation in Ruminococcus flavefaciens
Subsystem of Ruminococcus flavefaciens FD-1 (cgj-tang/MAMBO_MCMC_run), a genome-scale metabolic model of Ruminococcus flavefaciens. It holds 4 reactions and 9 genes.
The model file names no subsystems; reactions are grouped by the subsystem or pathway that their identifiers have in BiGG, VMH, KEGG or MetaCyc, so a group may be only a fragment of its pathway.

- ATP + CoA + Hexadecanoate (n-C16:0) <=> AMP + Palmitoyl-CoA (n-C16:0CoA) + Diphosphate in the cytosol. fatty-acid--CoA ligase (hexadecanoate) (EC 6.2.1.3), encoded by g.2724.peg.351 [g30] or g.2724.peg.3925 [g31] or g.2724.peg.1878 [g29] or g.2724.peg.780 [g32] or g.2724.peg.1175 [g33] or g.2724.peg.1912 [g34] or g.2724.peg.1060 [g36] or g.2724.peg.552 [g35] or g.2724.peg.1176 [g37].
- ATP + CoA + Hexadecenoate (n-C16:1) <=> AMP + Hexadecenoyl-CoA (n-C16:1CoA) + Diphosphate in the cytosol. fatty-acid--CoA ligase (hexadecenoate) (EC 3.1.2.14), encoded by g.2724.peg.3925 [g31] or g.2724.peg.351 [g30] or g.2724.peg.1878 [g29] or g.2724.peg.1175 [g33] or g.2724.peg.780 [g32] or g.2724.peg.1060 [g36] or g.2724.peg.552 [g35] or g.2724.peg.1912 [g34] or g.2724.peg.1176 [g37].
- ATP + CoA + octadecanoate (n-C18:0) <=> AMP + Diphosphate + Stearoyl-CoA (n-C18:0CoA) in the cytosol. fatty-acid--CoA ligase (octadecanoate) (EC 6.2.1.3), encoded by g.2724.peg.1912 [g34] or g.2724.peg.552 [g35] or g.2724.peg.1060 [g36] or g.2724.peg.1176 [g37] or g.2724.peg.351 [g30] or g.2724.peg.1878 [g29] or g.2724.peg.3925 [g31] or g.2724.peg.780 [g32] or g.2724.peg.1175 [g33].
- ATP + CoA + octadecenoate (n-C18:1) <=> AMP + Octadecenoyl-CoA (n-C18:1CoA) + Diphosphate in the cytosol. fatty-acid--CoA ligase (octadecenoate) (EC 6.2.1.3), encoded by g.2724.peg.1176 [g37] or g.2724.peg.1912 [g34] or g.2724.peg.552 [g35] or g.2724.peg.1060 [g36] or g.2724.peg.780 [g32] or g.2724.peg.1175 [g33] or g.2724.peg.351 [g30] or g.2724.peg.1878 [g29] or g.2724.peg.3925 [g31].

Genes: g.2724.peg.351, g.2724.peg.3925, g.2724.peg.1878, g.2724.peg.780, g.2724.peg.1175, g.2724.peg.1912, g.2724.peg.1060, g.2724.peg.552, g.2724.peg.1176